One subsystem of Path2Models BMID000000141168, a genome-scale metabolic model of Acidithiobacillus caldus (strain SM-1): 20 reactions and 32 genes.
The model assigns no subsystems; reactions are grouped by the KEGG pathway of their KEGG reaction, so a group may be only a fragment of its pathway. Arrows are two-way because the pipeline did not curate directions.

reaction | equation | compartment | EC | gene rule | PMID
D-fructose-1,6-bisphosphate D-glyceraldehyde-3-phosphate-lyase (glycerone-phosphate-forming) | D-fructofuranose 1,6-bisphosphate(4-) <-> D-glyceraldehyde 3-phosphate + glycerone phosphate | intracellular | 4.1.2.13 | fba [Atc_0075] or ATC_RS07660 [Atc_1531] or MetaCyc_GJBS_76_MONOMER | -
Sedoheptulose-7-phosphate:D-glyceraldehyde-3-phosphate glycolaldehyde transferase | sedoheptulose 7-phosphate(2-) + D-glyceraldehyde 3-phosphate <-> D-xylulose 5-phosphate(2-) + D-ribose 5-phosphate | intracellular | 2.2.1.1 | tkt [Atc_0071] or MetaCyc_GJBS_71_MONOMER | -
ATP:D-ribose-5-phosphate diphosphotransferase | H(+) + AMP + 5-phosphoribosyl diphosphate <-> ATP + D-ribose 5-phosphate | intracellular | 2.7.6.1 | ATC_RS02260 [Atc_0459] or MetaCyc_GJBS_463_MONOMER | -
D-ribose-5-phosphate aldose-ketose-isomerase | D-ribulose 5-phosphate(2-) <-> D-ribose 5-phosphate | intracellular | 5.3.1.20, 5.3.1.6 | rpiA [Atc_0645] or MetaCyc_GJBS_656_MONOMER | -
D-Ribose 1,5-phosphomutase | alpha-D-ribose 1-phosphate(2-) <-> D-ribose 5-phosphate | intracellular | 5.4.2.2, 5.4.2.7 | ATC_RS02780 [Atc_0564] | -
D-Ribulose-5-phosphate 3-epimerase | D-xylulose 5-phosphate(2-) <-> D-ribulose 5-phosphate(2-) | intracellular | 5.1.3.1 | rpe [Atc_0077] or MetaCyc_GJBS_77_MONOMER | -
6-phospho-D-gluconate:NADP+ 2-oxidoreductase (decarboxylating) | CO(2) + D-ribulose 5-phosphate(2-) + NADPH <-> 6-phosphonatooxy-D-gluconate + NADP(+) | intracellular | 1.1.1.-, 1.1.1.44 | gnd [Atc_0953] or MetaCyc_GJBS_968_MONOMER | -
6-Phospho-D-glucono-1,5-lactone lactonohydrolase | H2O + 6-O-phosphono-D-glucono-1,5-lactone <-> H(+) + 6-phosphonatooxy-D-gluconate | intracellular | 3.1.1.31 | pgl [Atc_0250] or MetaCyc_GJBS_251_MONOMER | -
ATP:D-Gluconate 6-phosphotransferase | H(+) + 6-phosphonatooxy-D-gluconate + ADP <-> ATP + D-gluconate | intracellular | 2.7.1.12 | ATC_RS13600 [Atc_2722] or MetaCyc_GJBS_2767_MONOMER | -
D-Glucono-1,5-lactone lactonohydrolase | H2O + D-glucono-1,5-lactone <-> H(+) + D-gluconate | intracellular | 3.1.1.17 | - | -
D-glucose-6-phosphate:NADP+ 1-oxidoreductase | H(+) + 6-O-phosphono-D-glucono-1,5-lactone + NADPH <-> NADP(+) + beta-D-glucose 6-phosphate(2-) | intracellular | 1.1.1.49 | zwf [Atc_0952] or MetaCyc_GJBS_967_MONOMER | -
alpha-D-Glucose 6-phosphate ketol-isomerase | alpha-D-glucose 6-phosphate(2-) <-> beta-D-glucose 6-phosphate(2-) | intracellular | 5.1.3.15, 5.3.1.9 | pgi [Atc_0449] | -
beta-D-Glucose:NADP+ 1-oxoreductase | H(+) + D-glucono-1,5-lactone + NADPH <-> beta-D-glucose + NADP(+) | intracellular | 1.1.1.119, 1.1.1.47 | MetaCyc_GJBS_1464_MONOMER | -
D-Fructose 6-phosphate:D-glyceraldehyde-3-phosphate glycolaldehyde transferase | D-xylulose 5-phosphate(2-) + D-erythrose 4-phosphate(2-) <-> D-glyceraldehyde 3-phosphate + beta-D-fructofuranose 6-phosphate(2-) | intracellular | 2.2.1.1 | tkt [Atc_0071] or MetaCyc_GJBS_71_MONOMER | -
sedoheptulose-7-phosphate:D-glyceraldehyde-3-phosphate glyceronetransferase | D-erythrose 4-phosphate(2-) + beta-D-fructofuranose 6-phosphate(2-) <-> sedoheptulose 7-phosphate(2-) + D-glyceraldehyde 3-phosphate | intracellular | 2.2.1.2 | tal [Atc_2446] or MetaCyc_GJBS_2483_MONOMER | -
D-Xylulose 5-phosphate D-glyceraldehyde-3-phosphate-lyase (adding phosphate; acetyl-phosphate-forming) | H2O + acetyl phosphate(2-) + D-glyceraldehyde 3-phosphate <-> D-xylulose 5-phosphate(2-) + phosphate | intracellular | 4.1.2.22, 4.1.2.9 | MetaCyc_GJBS_2452_MONOMER | -
ATP:D-fructose-6-phosphate 1-phosphotransferase | H(+) + D-fructofuranose 1,6-bisphosphate(4-) + ADP <-> ATP + beta-D-fructofuranose 6-phosphate(2-) | intracellular | 2.7.1.11 | ATC_RS07670 [Atc_1533] or glpX [Atc_0070] or ATC_RS14335 [Atc_2865] or MetaCyc_GJBS_1557_MONOMER | -
D-Fructose-1,6-bisphosphate 1-phosphohydrolase | H2O + D-fructofuranose 1,6-bisphosphate(4-) <-> beta-D-fructofuranose 6-phosphate(2-) + phosphate | intracellular | 3.1.3.11 | glpX [Atc_0070] or ATC_RS14335 [Atc_2865] or ATC_RS07670 [Atc_1533] or MetaCyc_GJBS_70_MONOMER or MetaCyc_GJBS_2915_MONOMER | -
alpha-D-Glucose 6-phosphate ketol-isomerase | beta-D-fructofuranose 6-phosphate(2-) <-> alpha-D-glucose 6-phosphate(2-) | intracellular | 5.3.1.9 | pgi [Atc_0449] or MetaCyc_GJBS_453_MONOMER | -
ADP:D-fructose-6-phosphate 1-phosphotransferase | H(+) + AMP + D-fructofuranose 1,6-bisphosphate(4-) <-> ADP + beta-D-fructofuranose 6-phosphate(2-) | intracellular | 2.7.1.146 | glpX [Atc_0070] or ATC_RS07670 [Atc_1533] or ATC_RS14335 [Atc_2865] | -

Subsystem: Pentose phosphate pathway